A KEGG organism pathway
Organism: Streptococcus agalactiae 2603 (serotype V) (Prokaryotes > Bacteria > Bacilli > Streptococcus)
The steps and any description are KEGG's general ones. This genome's genes are matched to them by orthology.

Reaction sequence 1 (genes listed for only part of it):
1. Malonyl-[acyl-carrier protein] => Malonyl-[acp] methyl ester. Reaction R09543. No gene is listed for this step.
2. Malonyl-[acp] methyl ester => 3-Ketoglutaryl-[acp] methyl ester. Malonyl-[acp] methyl ester + Malonyl-[acyl-carrier protein] <=> 3-Ketoglutaryl-[acp] methyl ester + CO2 + Acyl-carrier protein (R10115, EC 2.3.1.179). Catalysed by 3-oxoacyl-[acyl-carrier-protein] synthase II: fabF (SAG0349).
3. 3-Ketoglutaryl-[acp] methyl ester => 3-Hydroxyglutaryl-[acp] methyl ester. 3-Ketoglutaryl-[acp] methyl ester + NADPH + H+ <=> 3-Hydroxyglutaryl-[acp] methyl ester + NADP+ (R10116, EC 1.1.1.100). Catalysed by 3-oxoacyl-[acyl-carrier protein] reductase: fabG (SAG0348), SAG1544.
4. 3-Hydroxyglutaryl-[acp] methyl ester => Enoylglutaryl-[acp] methyl ester. 3-Hydroxyglutaryl-[acp] methyl ester <=> Enoylglutaryl-[acp] methyl ester + H2O (R10117, EC 4.2.1.59). Catalysed by 3-hydroxyacyl-[acyl-carrier-protein] dehydratase: SAG0666, fabZ (SAG0351).
5. Enoylglutaryl-[acp] methyl ester => Glutaryl-[acp] methyl ester. Reaction R10118. No gene is listed for this step.
6. Glutaryl-[acp] methyl ester => 3-Ketopimeloyl-[acp] methyl ester. Glutaryl-[acp] methyl ester + Malonyl-[acyl-carrier protein] <=> 3-Ketopimeloyl-[acp] methyl ester + CO2 + Acyl-carrier protein (R10119, EC 2.3.1.179). Catalysed by 3-oxoacyl-[acyl-carrier-protein] synthase II: fabF.
7. 3-Ketopimeloyl-[acp] methyl ester => 3-Hydroxypimeloyl-[acp] methyl ester. 3-Ketopimeloyl-[acp] methyl ester + NADPH + H+ <=> 3-Hydroxypimeloyl-[acp] methyl ester + NADP+ (R10120, EC 1.1.1.100). Catalysed by 3-oxoacyl-[acyl-carrier protein] reductase: fabG, SAG1544.
8. 3-Hydroxypimeloyl-[acp] methyl ester => Enoylpimeloyl-[acp] methyl ester. 3-Hydroxypimeloyl-[acp] methyl ester <=> Enoylpimeloyl-[acp] methyl ester + H2O (R10121, EC 4.2.1.59). Catalysed by 3-hydroxyacyl-[acyl-carrier-protein] dehydratase: SAG0666, fabZ.
9. Enoylpimeloyl-[acp] methyl ester => Pimeloyl-[acyl-carrier protein] methyl ester. Reaction R10122. No gene is listed for this step.
10. Pimeloyl-[acyl-carrier protein] methyl ester => Pimeloyl-[acyl-carrier protein]. Reaction R09725. No gene is listed for this step.

Further reactions:
- Dethiobiotin => Biotin. Dethiobiotin + Sulfur donor + 2 S-Adenosyl-L-methionine + 2 e- + 2 H+ <=> Biotin + 2 L-Methionine + 2 5'-Deoxyadenosine (R01078, EC 2.8.1.6). Catalysed by biotin synthase: bioB (SAG0464).
- Biotin => Biotinyl-5'-AMP. ATP + Biotin <=> Diphosphate + Biotinyl-5'-AMP (R01074, EC 6.3.4.15). Catalysed by BirA family transcriptional regulator, biotin operon repressor / biotin---[acetyl-CoA-carboxylase] ligase: SAG0830.
- Biotinyl-5'-AMP => Holo-[carboxylase]. Biotinyl-5'-AMP + Apo-[carboxylase] <=> AMP + Holo-[carboxylase] (R05145, EC 6.3.4.15). Catalysed by BirA family transcriptional regulator, biotin operon repressor / biotin---[acetyl-CoA-carboxylase] ligase: SAG0830.

The pathway described above: Biotin metabolism - Streptococcus agalactiae 2603 (serotype V)
KEGG pathway sag00780
Class: Metabolism > Metabolism of cofactors and vitamins

Biotin (vitamin H or vitamin B7) is the essential cofactor of biotin-dependent carboxylases, such as pyruvate carboxylase and acetyl-CoA carboxylase. Mammals cannot synthesize biotin, while in bacteria, fungi, and plants it is synthesized from pimelate thioester through different pathways. In E. coli and many organisms, pimelate thioester is derived from malonyl-ACP. The pathway starts with the methylation to malonyl-ACP methyl ester, followed by the fatty acid chain elongation cycle to form pimeloyl-ACP methyl ester, which is then demethylated to form pimeloyl-ACP. Pimeloyl-ACP is converted to biotin through the final four steps in the biotin bicyclic ring assembly, which are conserved among biotin-producing organisms. In B. subtilis, biotin is derived from pimeloyl-ACP formed by oxidative cleavage of long-chain acyl-ACPs. Some bacteria synthesize biotin from pimeloyl-CoA derived from pimelate. Biotin is covalently attached to biotin-dependent carboxylase by biotin protein ligase, also known as holocarboxylase synthase in mammals, to form an active holocarboxylase. After degradation of the biotinylated carboxylase into biocytin, it is further degraded by biotinidase to release free biotin, which is recycled in holocarboxylase synthesis. Biotin is catabolized by beta-oxidation of the valeric acid side chain or oxidation of sulfur in the heterocyclic ring.
